# Cardiolipin Biosynthesis CL(i-15:0/18:2(9Z,11Z)/i-21:0/23:0) (SMP0703240)

Organism: Rattus norvegicus
Category: Metabolite Pathway / Metabolic
Propagated by homology from SMP0242460

## Description
Cardiolipin (CL) is an important component of the inner mitochondrial membrane where it constitutes about 20% of the total lipid composition. It is essential for the optimal function of numerous enzymes that are involved in mitochondrial energy metabolism (Wikipedia). Cardiolipin biosynthesis occurs mainly in the mitochondria, but there also exists an alternative synthesis route for CDP-diacylglycerol that takes place in the endoplasmic reticulum. This second route may supplement this pathway. All membrane-localized enzymes are coloured dark green in the image. First, dihydroxyacetone phosphate (or glycerone phosphate) from glycolysis is used by the cytosolic enzyme glycerol-3-phosphate dehydrogenase [NAD(+)] to synthesize sn-glycerol 3-phosphate. Second, the mitochondrial outer membrane enzyme glycerol-3-phosphate acyltransferase esterifies an acyl-group to the sn-1 position of sn-glycerol 3-phosphate to form 1-acyl-sn-glycerol 3-phosphate (lysophosphatidic acid or LPA). Third, the enzyme 1-acyl-sn-glycerol-3-phosphate acyltransferase converts LPA into phosphatidic acid (PA or 1,2-diacyl-sn-glycerol 3-phosphate) by esterifying an acyl-group to the sn-2 position of the glycerol backbone. PA is then transferred to the inner mitochondrial membrane to continue cardiolipin synthesis. Fourth, magnesium-dependent phosphatidate cytidylyltransferase catalyzes the conversion of PA into CDP-diacylglycerol. Fifth, CDP-diacylglycerol--glycerol-3-phosphate 3-phosphatidyltransferase synthesizes phosphatidylglycerophosphate (PGP). Sixth, phosphatidylglycerophosphatase and protein-tyrosine phosphatase dephosphorylates PGP to form phosphatidylglycerol (PG). Last, cardiolipin synthase catalyzes the synthesis of cardiolipin by transferring a phosphatidyl group from a second CDP-diacylglycerol to PG. It requires a divalent metal cation cofactor.

## References
PMID 15057822, PMID 22673903, PMID 15489334, PMID 15632090